Glycine, serine and threonine metabolism in Streptococcus pneumoniae serotype 3 (strain OXC141)
Subsystem of Path2Models BMID000000142545, a genome-scale metabolic model of Streptococcus pneumoniae serotype 3 (strain OXC141). It holds 15 reactions and 16 genes.
The model assigns no subsystems; reactions are grouped by the KEGG pathway of their KEGG reaction, so a group may be only a fragment of its pathway. Arrows are two-way because the pipeline did not curate directions.

reaction | equation | compartment | EC | gene rule | PMID
MNXR4195_i: 2-Phospho-D-glycerate 2,3-phosphomutase | 3-phospho-D-glycerate ⇌ 2-phospho-D-glycerate | intracellular | 5.4.2.1, 5.4.2.4 | SPNOXC_02610 or SPNOXC_08850 or SPNOXC_14540 | -
MNXR861_i: ATP:L-aspartate 4-phosphotransferase | ATP + L-aspartate(1-) ⇌ 4-phosphonato-L-aspartic acid(2-) + ADP | intracellular | 2.7.2.4 | SPNOXC_04010 | -
MNXR832_i: L-Aspartate-4-semialdehyde:NADP+ oxidoreductase (phosphorylating) | H(+) + 4-phosphonato-L-aspartic acid(2-) + NADPH ⇌ L-aspartate 4-semialdehyde + NADP(+) + phosphate | intracellular | 1.2.1.11 | SPNOXC_09130 | -
MNXR3044_i: L-Homoserine:NAD+ oxidoreductase | H(+) + NADH(2-) + L-aspartate 4-semialdehyde ⇌ L-homoserine zwitterion + NAD(+) | intracellular | 1.1.1.3 | SPNOXC_11950 | -
MNXR3047_i: ATP:L-homoserine O-phosphotransferase | H(+) + O-phosphonato-L-homoserine(2-) + ADP ⇌ ATP + L-homoserine zwitterion | intracellular | 2.7.1.39 | SPNOXC_11940 | -
MNXR3045_i: L-homoserine:NADP+ oxidoreductase | H(+) + L-aspartate 4-semialdehyde + NADPH ⇌ L-homoserine zwitterion + NADP(+) | intracellular | 1.1.1.3 | SPNOXC_11950 | -
MNXR2572_i: dihydrolipoylprotein:NAD+ oxidoreductase | H(+) + NADH(2-) + lipoylprotein ⇌ dihydrolipoylprotein + NAD(+) | intracellular | 1.8.1.4 | SPNOXC_10450 | -
MNXR55550_i: S-aminomethyldihydrolipoylprotein:(6S)-tetrahydrofolate aminomethyltransferase (ammonia-forming) | NH4(+) + dihydrolipoylprotein + (6R)-5,10-methylenetetrahydrofolate ⇌ (6S)-5,6,7,8-tetrahydrofolate + S(8)-aminomethyldihydrolipoylprotein | intracellular | 2.1.2.10 | SPNOXC_09220 | -
MNXR2619_i: 5,10-Methylenetetrahydrofolate:glycine hydroxymethyltransferase | (6R)-5,10-methylenetetrahydrofolate + H2O + glycine ⇌ L-serine + (6S)-5,6,7,8-tetrahydrofolate | intracellular | 2.1.2.1 | SPNOXC_09220 | -
MNXR4812_i: L-serine ammonia-lyase | NH4(+) + pyruvate ⇌ L-serine | intracellular | 4.2.1.13, 4.3.1.15, 4.3.1.17, 4.3.1.19 | SPNOXC_01330 or SPNOXC_01340 or SPNOXC_04350 | -
MNXR5139_i: L-serine hydro-lyase [adding 1-C-(indol-3-yl)glycerol 3-phosphate; L-tryptophan and glyceraldehyde-3-phosphate-forming] | H2O + D-glyceraldehyde 3-phosphate + L-tryptophan zwitterion ⇌ L-serine + (1S,2R)-1-C-(indol-3-yl)glycerol 3-phosphate(2-) | intracellular | 4.2.1.20 | SPNOXC_15940 or SPNOXC_15950 | -
MNXR5465_i: L-Serine:glyoxylate aminotransferase | L-serine + glyoxylate ⇌ glycine + 3-hydroxypyruvate | intracellular | 2.6.1.45 | SPNOXC_09220 | -
MNXR5058_i: L-threonine ammonia-lyase (2-oxobutanoate-forming) | NH4(+) + 2-oxobutanoate ⇌ L-threonine zwitterion | intracellular | 4.3.1.19 | SPNOXC_04350 | -
MNXR5064_i: O-phospho-L-homoserine phosphate-lyase (adding water;L-threonine-forming) | O-phosphonato-L-homoserine(2-) + H2O ⇌ L-threonine zwitterion + phosphate | intracellular | 4.2.3.1, 4.2.99.2 | SPNOXC_18220 | -
MNXR949_i: Trimethylaminoacetate:L-homosysteine S-methyltransferase | homocysteine zwitterion + betaine ⇌ N,N-dimethylglycine zwitterion + L-methionine zwitterion | intracellular | 2.1.1.5 | SPNOXC_05370 | -

Genes: SPNOXC_02610, SPNOXC_08850, SPNOXC_14540, SPNOXC_04010, SPNOXC_09220, SPNOXC_04350, SPNOXC_18220, SPNOXC_09130, SPNOXC_01330, SPNOXC_01340, SPNOXC_11940, SPNOXC_11950, SPNOXC_10450, SPNOXC_15940, SPNOXC_15950, SPNOXC_05370